Biosynthesis of unsaturated fatty acids - Picosynechococcus sp. PCC 7003
KEGG pathway syl01040
Organism: Picosynechococcus sp. PCC 7003 (Prokaryotes > Bacteria > Cyanobacteriota > Picosynechococcus)
Genes are placed on KEGG's reference pathway by orthology. The organism may not use every step.
Class: Metabolism > Lipid metabolism

[Reactions]
Stearoyl-CoA => Oleoyl-CoA. Stearoyl-CoA + 2 Ferrocytochrome b5 + Oxygen + 2 H+ <=> Oleoyl-CoA + 2 Ferricytochrome b5 + 2 H2O (R02222, EC 1.14.19.1). Catalysed by stearoyl-CoA desaturase (Delta-9 desaturase): AWQ21_14250.
Palmitoyl-CoA => Palmitoleoyl-CoA. Palmitoyl-CoA + 2 Ferrocytochrome b5 + Oxygen + 2 H+ <=> Palmitoleoyl-CoA + 2 Ferricytochrome b5 + 2 H2O (R12173, EC 1.14.19.1). Catalysed by stearoyl-CoA desaturase (Delta-9 desaturase): AWQ21_14250.
